Lactobacillus delbrueckii subsp. bulgaricus strain DSM 20080 (Tjmoutinho/Lactobacillus): Alanine, aspartate and glutamate metabolism
Organism: Lactobacillus delbrueckii subsp. bulgaricus
9 reactions and 9 genes.
The model file names no subsystems; reactions are grouped by the subsystem or pathway that their identifiers have in BiGG, VMH, KEGG or MetaCyc, so a group may be only a fragment of its pathway.

1. 2-(Nomega-L-arginino)succinate arginine-lyase (fumarate-forming) (rxn00802_c), EC 4.3.2.1
   L-Argininosuccinate <=> L-Arginine + Fumarate  (cytosol)
   Genes: 1585_._24_._peg_._818 or 1585_._24_._peg_._819

2. L-Aspartate ammonia-lyase (rxn00347_c), EC 3.5.1.38, 4.3.1.1
   L-Aspartate <=> NH3 + Fumarate  (cytosol)
   Genes: 1585_._24_._peg_._1661

3. N-Acetyl-L-aspartate amidohydrolase (rxn00345_c), EC 3.5.1.15
   H2O + N-Acetyl-L-aspartate <=> Acetate + L-Aspartate  (cytosol)
   Genes: 1585_._24_._peg_._293

4. L-aspartate:L-glutamine amido-ligase (AMP-forming) (rxn00416_c), EC 6.3.5.4
   H2O + ATP + L-Aspartate + L-Glutamine => PPi + AMP + L-Glutamate + 2 H+ + L-Asparagine  (cytosol)
   Genes: 1585_._24_._peg_._872 or 1585_._24_._peg_._873

5. L-Glutamate:ammonia ligase (ADP-forming) (rxn00187_c), EC 6.3.1.2
   ATP + NH3 + L-Glutamate => ADP + Phosphate + L-Glutamine + H+  (cytosol)
   Genes: 1585_._24_._peg_._1406

6. L-Aspartate:2-oxoglutarate aminotransferase (rxn00260_c), EC 2.6.1.1
   L-Glutamate + Oxaloacetate => 2-Oxoglutarate + L-Aspartate  (cytosol)

7. L-Aspartate:ammonia ligase (AMP-forming) (rxn00340_c), EC 6.3.1.1, 6.3.5.4
   ATP + NH3 + L-Aspartate => PPi + AMP + 2 H+ + L-Asparagine  (cytosol)
   Genes: 1585_._24_._peg_._1124

8. L-glutamate:NAD+ oxidoreductase (transaminating) (rxn00069_c), EC 1.4.1.14
   NAD + 2 L-Glutamate => NADH + 2-Oxoglutarate + L-Glutamine + H+  (cytosol)

9. Carbon-dioxide:ammonia ligase (ADP-forming,carbamate-phosphorylating) (rxn00113_c), EC 6.3.4.16, 6.3.4.16-
   H2O + 2 ATP + CO2 + NH3 <=> 2 ADP + Phosphate + 3 H+ + Carbamoylphosphate  (cytosol)
   Genes: 1585_._24_._peg_._326

Genes: 1585_._24_._peg_._872, 1585_._24_._peg_._873, 1585_._24_._peg_._818, 1585_._24_._peg_._819, 1585_._24_._peg_._293, 1585_._24_._peg_._1124, 1585_._24_._peg_._1406, 1585_._24_._peg_._326, 1585_._24_._peg_._1661